One subsystem of KBase model GCF_000739085.1, a genome-scale metabolic model of Amycolatopsis methanolica 239: 11 reactions and 12 genes.
The model file names no subsystems; reactions are grouped by the subsystem or pathway that their identifiers have in BiGG, VMH, KEGG or MetaCyc, so a group may be only a fragment of its pathway.

1. ATP:pantothenate 4'-phosphotransferase, EC 2.7.1.33
   ATP + PAN ⇌ ADP + H+ + 4-phosphopantothenate  (cytosol)
   Genes: AMETH_RS32820 or (AMETH_RS00995 and AMETH_RS34120)

2. (R)-4'-Phosphopantothenate:L-cysteine ligase, EC 6.3.2.5
   CTP + L-Cysteine + 4-phosphopantothenate → PPi + CMP + 2 H+ + (R)-4'-Phosphopantothenoyl-L-cysteine  (cytosol)
   Genes: AMETH_RS20720

3. N-[(R)-4'-Phosphopantothenoyl]-L-cysteine carboxy-lyase, EC 4.1.1.36
   H+ + (R)-4'-Phosphopantothenoyl-L-cysteine → CO2 + Phosphopantetheine  (cytosol)
   Genes: AMETH_RS20720

4. ATP:pantetheine-4'-phosphate adenylyltransferase, EC 2.7.7.3
   ATP + Phosphopantetheine ⇌ PPi + Dephospho-CoA  (cytosol)
   Genes: AMETH_RS07815

5. ATP:dephospho-CoA 3'-phosphotransferase, EC 2.7.1.24
   ATP + Dephospho-CoA → ADP + CoA + H+  (cytosol)
   Genes: AMETH_RS12995

6. [Acyl-carrier-protein] 4'-pantetheine-phosphohydrolase, EC 3.1.4.14
   2 H+ + Phosphopantetheine + apo-ACP → H2O + ACP  (cytosol)

7. (R)-4'-Phosphopantothenate:L-cysteine ligase, EC 6.3.2.5, 6.3.2.51
   ATP + L-Cysteine + 4-phosphopantothenate → PPi + AMP + 2 H+ + (R)-4'-Phosphopantothenoyl-L-cysteine  (cytosol)
   Genes: AMETH_RS20720

8. (R)-Pantoate:NADP+ 2-oxidoreductase, EC 1.1.1.169
   NADP + Pantoate ⇌ NADPH + H+ + 2-Dehydropantoate  (cytosol)
   Genes: AMETH_RS07540 and AMETH_RS23515

9. 5,10-Methylenetetrahydrofolate:3-methyl-2-oxobutanoate hydroxymethyltransferase, EC 2.1.2.11
   H2O + 3-Methyl-2-oxobutanoate + 5-10-Methylenetetrahydrofolate ⇌ Tetrahydrofolate + 2-Dehydropantoate  (cytosol)
   Genes: AMETH_RS05430

10. 2,3-Dihydroxy-3-methylbutanoate:NADP+ oxidoreductase (isomerizing), EC 1.1.1.86
   NADPH + H+ + ALCTT ⇌ NADP + 2,3-Dihydroxy-isovalerate  (cytosol)
   Genes: AMETH_RS23515 and AMETH_RS07540

11. 2,3-Dihydroxy-3-methylbutanoate hydro-lyase, EC 4.2.1.9
   2,3-Dihydroxy-isovalerate → H2O + 3-Methyl-2-oxobutanoate  (cytosol)
   Genes: AMETH_RS18430 and AMETH_RS07500 and AMETH_RS32425

Genes: AMETH_RS20720, AMETH_RS18430, AMETH_RS07500, AMETH_RS32425, AMETH_RS12995, AMETH_RS07815, AMETH_RS32820, AMETH_RS00995, AMETH_RS34120, AMETH_RS07540, AMETH_RS23515, AMETH_RS05430

Subsystem: Pantothenate and CoA biosynthesis